Pentose phosphate pathway in Staphylococcus lugdunensis HKU09-01
Subsystem of AGORA 1.03 Staphylococcus lugdunensis HKU09-01, a genome-scale metabolic model of Staphylococcus lugdunensis HKU09-01. It holds 24 reactions and 22 genes.

- ATP + 2-deoxy-D-ribose => 2-deoxy-D-ribose 5-phosphate(2-) + ADP + proton in the cytosol. Deoxyribokinase (EC 2.7.1.15), encoded by g.3016.peg.1048.
- 2-deoxy-D-ribose 5-phosphate(2-) <=> acetaldehyde + Glyceraldehyde 3-phosphate in the cytosol. 2-Deoxy-D-ribose-5-phosphate acetaldehyde-lyase, encoded by g.3016.peg.2178.
- 2-Dehydro-3-deoxy-D-gluconate 6-phosphate <=> Glyceraldehyde 3-phosphate + pyruvate in the cytosol. 2-dehydro-3-deoxy-D-gluconate-6-phosphate, encoded by 698737.3.peg.131.
- Glyceraldehyde 3-phosphate + Sedoheptulose 7-phosphate <=> D-Erythrose 4-phosphate + D-Fructose 6-phosphate in the cytosol. Transaldolase (EC 2.2.1.2), encoded by 698737.3.peg.1092.
- Sedoheptulose 1,7-bisphosphate <=> Dihydroxyacetone phosphate + D-Erythrose 4-phosphate in the cytosol. Sedoheptulose 1,7-bisphosphate D-glyceraldehyde-3-phosphate-lyase (EC 4.1.2, 4.1.2.13), encoded by g.3016.peg.2363 or g.3016.peg.1944.
- D-Erythrose 4-phosphate + D-xylulose 5-phosphate(2-) <=> D-Fructose 6-phosphate + Glyceraldehyde 3-phosphate in the cytosol. Transketolase (EC 2.2.1.1), encoded by 698737.3.peg.1496.
- alpha-D-Ribose 5-phosphate + D-xylulose 5-phosphate(2-) <=> Glyceraldehyde 3-phosphate + Sedoheptulose 7-phosphate in the cytosol. Transketolase (EC 2.2.1.1), encoded by 698737.3.peg.1496.
- ATP + Sedoheptulose 7-phosphate => ADP + proton + Sedoheptulose 1,7-bisphosphate in the cytosol. ATPSedoheptulose 7-phosphate 1-phosphotransferase (EC 2.7.1, 2.7.1.11), encoded by g.3016.peg.75 or g.3016.peg.1726.
- 2-Deoxy-D-ribose 1-phosphate <=> 2-deoxy-D-ribose 5-phosphate(2-) in the cytosol. 2-Deoxy-D-Ribose 1-Phosphate 1, 5-Phosphomutase Ec:5.4.2.7, encoded by g.3016.peg.2328.
- beta-D-glucose 6-phosphate + Nicotinamide adenine dinucleotide phosphate <=> 6-phospho-D-glucono-1,5-lactone + proton + Nicotinamide adenine dinucleotide phosphate - reduced in the cytosol. beta-D-Glucose-6-phosphateNADP+ 1-oxoreductase (EC 1.1.1.363, 1.1.1.49), encoded by 698737.3.peg.1346.
- D-Glucose 6-phosphate + Nicotinamide adenine dinucleotide phosphate <=> 6-phospho-D-glucono-1,5-lactone + proton + Nicotinamide adenine dinucleotide phosphate - reduced in the cytosol. Glucose 6-Phosphate Dehydrogenase (EC 1.1.1.363, 1.1.1.49), encoded by 698737.3.peg.1346.
- 6-phospho-D-glucono-1,5-lactone + Water => 6-Phospho-D-gluconate + proton in the cytosol. 6-Phosphogluconolactonase (EC 3.1.1.31), encoded by 698737.3.peg.985.
- 6-Phospho-D-gluconate + Nicotinamide adenine dinucleotide phosphate => carbon dioxide + Nicotinamide adenine dinucleotide phosphate - reduced + D-ribulose 5-phosphate(2-) in the cytosol. Phosphogluconate Dehydrogenase (EC 1.1.1.351, 1.1.1.44), encoded by 698737.3.peg.1342.
- D-ribulose 5-phosphate(2-) <=> D-xylulose 5-phosphate(2-) in the cytosol. Ribulose 5-Phosphate 3-Epimerase (EC 5.1.3.1), encoded by g.3016.peg.203.
- alpha-D-Ribose 5-phosphate <=> D-ribulose 5-phosphate(2-) in the cytosol. Ribose-5-Phosphate Isomerase (EC 5.3.1.6), encoded by 698737.3.peg.691.
- 6-Phospho-D-gluconate + Nicotinamide adenine dinucleotide => carbon dioxide + Nicotinamide adenine dinucleotide - reduced + D-ribulose 5-phosphate(2-) in the cytosol. phosphogluconate dehydrogenase, NAD-dependent, encoded by g.3016.peg.753.
- D-gluconate => 2-Dehydro-3-deoxy-D-gluconate + Water in the cytosol. Gluconate dehydratase, encoded by 698737.3.peg.132.
- ATP + D-gluconate => 6-Phospho-D-gluconate + ADP + proton in the cytosol. gluconokinase (EC 2.7.1.12), encoded by g.3016.peg.1932 or g.3016.peg.1932.
- alpha-D-Ribose 1-phosphate <=> alpha-D-Ribose 5-phosphate in the cytosol. Phosphopentomutase (EC 5.4.2, 5.4.2.2, 5.4.2.7), encoded by g.3016.peg.2328.
- ATP + alpha-D-Ribose 5-phosphate <=> AMP + proton + 5-Phospho-alpha-D-ribose 1-diphosphate in the cytosol. Phosphoribosylpyrophosphate Synthetase (EC 2.7.6.1), encoded by g.3016.peg.1970.
- ATP + D-ribose => ADP + proton + alpha-D-Ribose 5-phosphate in the cytosol. Ribokinase (EC 2.7.1.15), encoded by g.3016.peg.1048.
- ATP + D-ribulose => ADP + proton + D-ribulose 5-phosphate(2-) in the cytosol. D-Ribulokinase, encoded by g.3016.peg.1780 or g.3016.peg.2396.
- ATP + L-Ribulose => ADP + proton + L-Ribulose 5-phosphate in the cytosol. L-ribulokinase (L-ribulose) (EC 2.7.1.16), encoded by g.3016.peg.1780.
- ATP + D-xylulose => ADP + proton + D-xylulose 5-phosphate(2-) in the cytosol. Xylulokinase (EC 2.7.1.17), encoded by g.3016.peg.1914.

Genes: g.3016.peg.1048, g.3016.peg.2178, 698737.3.peg.131, g.3016.peg.2363, g.3016.peg.1944, 698737.3.peg.1346, 698737.3.peg.132, 698737.3.peg.1342, g.3016.peg.753, g.3016.peg.1932, g.3016.peg.75, g.3016.peg.1726, 698737.3.peg.985, g.3016.peg.2328, g.3016.peg.1970, g.3016.peg.1780, g.3016.peg.2396, g.3016.peg.203, 698737.3.peg.691, 698737.3.peg.1092, 698737.3.peg.1496, g.3016.peg.1914